Pathway: Fatty acid biosynthesis - Polaromonas sp. Pch-P
KEGG pathway poo00061
Organism: Polaromonas sp. Pch-P (Prokaryotes > Bacteria > Betaproteobacteria > Polaromonas)
Genes are placed on KEGG's reference pathway by orthology. The organism may not use every step.
Class: Metabolism > Lipid metabolism

Fatty acid biosynthesis, elongation (module M00083, complete in this genome):
(1) Acetyl-[acyl-carrier protein] + Malonyl-[acyl-carrier protein] => Acetoacetyl-[acp]. Acetyl-[acyl-carrier protein] + Malonyl-[acyl-carrier protein] <=> Acetoacetyl-[acp] + CO2 + Acyl-carrier protein (R04355, EC 2.3.1.179). Catalysed by 3-oxoacyl-[acyl-carrier-protein] synthase II: fabF (F7R28_18430).
(2) Acetoacetyl-[acp] <=> (3R)-3-Hydroxybutanoyl-[acyl-carrier protein]. (3R)-3-Hydroxybutanoyl-[acyl-carrier protein] + NADP+ <=> Acetoacetyl-[acp] + NADPH + H+ (R04533, EC 1.1.1.100). Catalysed by 3-oxoacyl-[acyl-carrier protein] reductase: F7R28_03110, fabG (F7R28_12670), F7R28_14910, F7R28_17475, fabG (F7R28_18440), F7R28_19210.
(3) (3R)-3-Hydroxybutanoyl-[acyl-carrier protein] <=> But-2-enoyl-[acyl-carrier protein]. (3R)-3-Hydroxybutanoyl-[acyl-carrier protein] <=> But-2-enoyl-[acyl-carrier protein] + H2O (R04428, EC 4.2.1.59). Catalysed by 3-hydroxyacyl-[acyl-carrier-protein] dehydratase: fabZ (F7R28_12055).
(4) But-2-enoyl-[acyl-carrier protein] <=> Butyryl-[acp]. Butyryl-[acp] + NAD+ <=> But-2-enoyl-[acyl-carrier protein] + NADH + H+ (R04429, EC 1.3.1.9). Catalysed by enoyl-[acyl-carrier protein] reductase I: fabI (F7R28_14245). Alternatively: Butyryl-[acp] + NADP+ <=> But-2-enoyl-[acyl-carrier protein] + NADPH + H+ (R04430, EC 1.3.1.10). Catalysed by enoyl-[acyl-carrier protein] reductase I: fabI.
(5) Butyryl-[acp] + Malonyl-[acyl-carrier protein] => 3-Oxohexanoyl-[acp]. Butyryl-[acp] + Malonyl-[acyl-carrier protein] <=> 3-Oxohexanoyl-[acp] + CO2 + Acyl-carrier protein (R04952, EC 2.3.1.179). Catalysed by 3-oxoacyl-[acyl-carrier-protein] synthase II: fabF.
(6) 3-Oxohexanoyl-[acp] <=> (3R)-3-Hydroxyhexanoyl-[acyl-carrier protein]. (3R)-3-Hydroxyhexanoyl-[acyl-carrier protein] + NADP+ <=> 3-Oxohexanoyl-[acp] + NADPH + H+ (R04953, EC 1.1.1.100). Catalysed by 3-oxoacyl-[acyl-carrier protein] reductase: F7R28_03110, fabG, F7R28_14910, F7R28_17475, F7R28_19210.
(7) (3R)-3-Hydroxyhexanoyl-[acyl-carrier protein] <=> trans-Hex-2-enoyl-[acp]. (3R)-3-Hydroxyhexanoyl-[acyl-carrier protein] <=> trans-Hex-2-enoyl-[acp] + H2O (R04954, EC 4.2.1.59). Catalysed by 3-hydroxyacyl-[acyl-carrier-protein] dehydratase: fabZ.
(8) trans-Hex-2-enoyl-[acp] <=> Hexanoyl-[acp]. Hexanoyl-[acp] + NAD+ <=> trans-Hex-2-enoyl-[acp] + NADH + H+ (R04955, EC 1.3.1.9). Catalysed by enoyl-[acyl-carrier protein] reductase I: fabI. Alternatively: Hexanoyl-[acp] + NADP+ <=> trans-Hex-2-enoyl-[acp] + NADPH + H+ (R04956, EC 1.3.1.10). Catalysed by enoyl-[acyl-carrier protein] reductase I: fabI.
(9) Hexanoyl-[acp] + Malonyl-[acyl-carrier protein] => 3-Oxooctanoyl-[acp]. Hexanoyl-[acp] + Malonyl-[acyl-carrier protein] <=> 3-Oxooctanoyl-[acp] + CO2 + Acyl-carrier protein (R04957, EC 2.3.1.179). Catalysed by 3-oxoacyl-[acyl-carrier-protein] synthase II: fabF.
(10) 3-Oxooctanoyl-[acp] <=> (3R)-3-Hydroxyoctanoyl-[acyl-carrier protein]. (3R)-3-Hydroxyoctanoyl-[acyl-carrier protein] + NADP+ <=> 3-Oxooctanoyl-[acp] + NADPH + H+ (R04536, EC 1.1.1.100). Catalysed by 3-oxoacyl-[acyl-carrier protein] reductase: F7R28_03110, fabG, F7R28_14910, F7R28_17475, F7R28_19210.
(11) (3R)-3-Hydroxyoctanoyl-[acyl-carrier protein] <=> trans-Oct-2-enoyl-[acp]. (3R)-3-Hydroxyoctanoyl-[acyl-carrier protein] <=> trans-Oct-2-enoyl-[acp] + H2O (R04537, EC 4.2.1.59). Catalysed by 3-hydroxyacyl-[acyl-carrier-protein] dehydratase: fabZ.
(12) trans-Oct-2-enoyl-[acp] <=> Octanoyl-[acp]. Octanoyl-[acp] + NAD+ <=> trans-Oct-2-enoyl-[acp] + NADH + H+ (R04958, EC 1.3.1.9). Catalysed by enoyl-[acyl-carrier protein] reductase I: fabI. Alternatively: Octanoyl-[acp] + NADP+ <=> trans-Oct-2-enoyl-[acp] + NADPH + H+ (R04959, EC 1.3.1.10). Catalysed by enoyl-[acyl-carrier protein] reductase I: fabI.
(13) Octanoyl-[acp] + Malonyl-[acyl-carrier protein] => 3-Oxodecanoyl-[acp]. Octanoyl-[acp] + Malonyl-[acyl-carrier protein] <=> 3-Oxodecanoyl-[acp] + CO2 + Acyl-carrier protein (R04960, EC 2.3.1.179). Catalysed by 3-oxoacyl-[acyl-carrier-protein] synthase II: fabF.
(14) 3-Oxodecanoyl-[acp] <=> (3R)-3-Hydroxydecanoyl-[acyl-carrier protein]. (3R)-3-Hydroxydecanoyl-[acyl-carrier protein] + NADP+ <=> 3-Oxodecanoyl-[acp] + NADPH (R04534, EC 1.1.1.100). Catalysed by 3-oxoacyl-[acyl-carrier protein] reductase: F7R28_03110, fabG, F7R28_14910, F7R28_17475, F7R28_19210.
(15) (3R)-3-Hydroxydecanoyl-[acyl-carrier protein] <=> trans-Dec-2-enoyl-[acp]. (3R)-3-Hydroxydecanoyl-[acyl-carrier protein] <=> trans-Dec-2-enoyl-[acp] + H2O (R04535, EC 4.2.1.59). Catalysed by 3-hydroxyacyl-[acyl-carrier-protein] dehydratase: fabZ.
(16) trans-Dec-2-enoyl-[acp] <=> Decanoyl-[acp]. Decanoyl-[acp] + NAD+ <=> trans-Dec-2-enoyl-[acp] + NADH + H+ (R04961, EC 1.3.1.9). Catalysed by enoyl-[acyl-carrier protein] reductase I: fabI. Alternatively: Decanoyl-[acp] + NADP+ <=> trans-Dec-2-enoyl-[acp] + NADPH + H+ (R04962, EC 1.3.1.10). Catalysed by enoyl-[acyl-carrier protein] reductase I: fabI.
(17) Decanoyl-[acp] + Malonyl-[acyl-carrier protein] => 3-Oxododecanoyl-[acp]. Decanoyl-[acp] + Malonyl-[acyl-carrier protein] <=> 3-Oxododecanoyl-[acp] + CO2 + Acyl-carrier protein (R04963, EC 2.3.1.179). Catalysed by 3-oxoacyl-[acyl-carrier-protein] synthase II: fabF.
(18) 3-Oxododecanoyl-[acp] <=> (3R)-3-Hydroxydodecanoyl-[acyl-carrier protein]. (3R)-3-Hydroxydodecanoyl-[acyl-carrier protein] + NADP+ <=> 3-Oxododecanoyl-[acp] + NADPH + H+ (R04964, EC 1.1.1.100). Catalysed by 3-oxoacyl-[acyl-carrier protein] reductase: F7R28_03110, fabG, F7R28_14910, F7R28_17475, F7R28_19210.
(19) (3R)-3-Hydroxydodecanoyl-[acyl-carrier protein] <=> trans-Dodec-2-enoyl-[acp]. (3R)-3-Hydroxydodecanoyl-[acyl-carrier protein] <=> trans-Dodec-2-enoyl-[acp] + H2O (R04965, EC 4.2.1.59). Catalysed by 3-hydroxyacyl-[acyl-carrier-protein] dehydratase: fabZ.
(20) trans-Dodec-2-enoyl-[acp] <=> Dodecanoyl-[acyl-carrier protein]. Dodecanoyl-[acyl-carrier protein] + NAD+ <=> trans-Dodec-2-enoyl-[acp] + NADH + H+ (R04724, EC 1.3.1.9). Catalysed by enoyl-[acyl-carrier protein] reductase I: fabI. Alternatively: Dodecanoyl-[acyl-carrier protein] + NADP+ <=> trans-Dodec-2-enoyl-[acp] + NADPH + H+ (R04725, EC 1.3.1.10). Catalysed by enoyl-[acyl-carrier protein] reductase I: fabI.
(21) Dodecanoyl-[acyl-carrier protein] + Malonyl-[acyl-carrier protein] => 3-Oxotetradecanoyl-[acp]. Dodecanoyl-[acyl-carrier protein] + Malonyl-[acyl-carrier protein] <=> 3-Oxotetradecanoyl-[acp] + CO2 + Acyl-carrier protein (R04726, EC 2.3.1.179). Catalysed by 3-oxoacyl-[acyl-carrier-protein] synthase II: fabF.
(22) 3-Oxotetradecanoyl-[acp] <=> (3R)-3-Hydroxytetradecanoyl-[acyl-carrier protein]. (3R)-3-Hydroxytetradecanoyl-[acyl-carrier protein] + NADP+ <=> 3-Oxotetradecanoyl-[acp] + NADPH + H+ (R04566, EC 1.1.1.100). Catalysed by 3-oxoacyl-[acyl-carrier protein] reductase: F7R28_03110, fabG, F7R28_14910, F7R28_17475, F7R28_19210.
(23) (3R)-3-Hydroxytetradecanoyl-[acyl-carrier protein] <=> trans-Tetradec-2-enoyl-[acp]. (3R)-3-Hydroxytetradecanoyl-[acyl-carrier protein] <=> trans-Tetradec-2-enoyl-[acp] + H2O (R04568, EC 4.2.1.59). Catalysed by 3-hydroxyacyl-[acyl-carrier-protein] dehydratase: fabZ.
(24) trans-Tetradec-2-enoyl-[acp] <=> Tetradecanoyl-[acp]. Tetradecanoyl-[acp] + NAD+ <=> trans-Tetradec-2-enoyl-[acp] + NADH + H+ (R04966, EC 1.3.1.9). Catalysed by enoyl-[acyl-carrier protein] reductase I: fabI. Alternatively: Tetradecanoyl-[acp] + NADP+ <=> trans-Tetradec-2-enoyl-[acp] + NADPH + H+ (R04967, EC 1.3.1.10). Catalysed by enoyl-[acyl-carrier protein] reductase I: fabI.
(25) Tetradecanoyl-[acp] + Malonyl-[acyl-carrier protein] => 3-Oxohexadecanoyl-[acp]. Tetradecanoyl-[acp] + Malonyl-[acyl-carrier protein] <=> 3-Oxohexadecanoyl-[acp] + CO2 + Acyl-carrier protein (R04968, EC 2.3.1.179). Catalysed by 3-oxoacyl-[acyl-carrier-protein] synthase II: fabF.
(26) 3-Oxohexadecanoyl-[acp] <=> (3R)-3-Hydroxypalmitoyl-[acyl-carrier protein]. (3R)-3-Hydroxypalmitoyl-[acyl-carrier protein] + NADP+ <=> 3-Oxohexadecanoyl-[acp] + NADPH + H+ (R04543, EC 1.1.1.100). Catalysed by 3-oxoacyl-[acyl-carrier protein] reductase: F7R28_03110, fabG, F7R28_14910, F7R28_17475, F7R28_19210.
(27) (3R)-3-Hydroxypalmitoyl-[acyl-carrier protein] <=> trans-Hexadec-2-enoyl-[acp]. (3R)-3-Hydroxypalmitoyl-[acyl-carrier protein] <=> trans-Hexadec-2-enoyl-[acp] + H2O (R04544, EC 4.2.1.59). Catalysed by 3-hydroxyacyl-[acyl-carrier-protein] dehydratase: fabZ.
(28) trans-Hexadec-2-enoyl-[acp] <=> Hexadecanoyl-[acp]. Hexadecanoyl-[acp] + NAD+ <=> trans-Hexadec-2-enoyl-[acp] + NADH + H+ (R04969, EC 1.3.1.9). Catalysed by enoyl-[acyl-carrier protein] reductase I: fabI. Alternatively: Hexadecanoyl-[acp] + NADP+ <=> trans-Hexadec-2-enoyl-[acp] + NADPH + H+ (R04970, EC 1.3.1.10). Catalysed by enoyl-[acyl-carrier protein] reductase I: fabI.

Fatty acid biosynthesis, initiation (module M00082, complete in this genome):
(1) Acetyl-CoA <=> Malonyl-CoA. ATP + Acetyl-CoA + HCO3- <=> ADP + Orthophosphate + Malonyl-CoA (R00742, EC 6.4.1.2). Catalysed by acetyl-CoA carboxylase, biotin carboxylase subunit: accC (F7R28_06655); acetyl-CoA carboxylase carboxyl transferase subunit alpha: F7R28_10525; acetyl-CoA carboxylase carboxyl transferase subunit beta: F7R28_18340; acetyl-CoA carboxylase biotin carboxyl carrier protein: F7R28_06650.
(2) Malonyl-CoA => Malonyl-[acyl-carrier protein]. Malonyl-CoA + Acyl-carrier protein <=> CoA + Malonyl-[acyl-carrier protein] (R01626, EC 2.3.1.39). Catalysed by [acyl-carrier-protein] S-malonyltransferase: fabD (F7R28_18445).
(3) From the substrate of step 1: Acetyl-CoA => Acetyl-[acyl-carrier protein]. Reaction R01624. No gene is listed for this step.
(4) Acetyl-[acyl-carrier protein] + Malonyl-[acyl-carrier protein] => Acetoacetyl-[acp]. Reaction R04355 (fabF), as in step 1 of module M00083.
  Alternative to steps 3-4: Acetyl-CoA + Malonyl-[acyl-carrier protein] => Acetoacetyl-[acp]. Acetyl-CoA + Malonyl-[acyl-carrier protein] <=> Acetoacetyl-[acp] + CoA + CO2 (R10707, EC 2.3.1.180). Catalysed by 3-oxoacyl-[acyl-carrier-protein] synthase III: fabH (F7R28_18460).

Further reactions:
  Hexadecanoic acid => Palmitoyl-CoA. ATP + Hexadecanoic acid + CoA <=> AMP + Palmitoyl-CoA + Diphosphate (R01280, EC 6.2.1.3). Catalysed by long-chain-fatty-acid---CoA ligase: F7R28_00375, F7R28_05075, F7R28_05710, F7R28_06305.
  Acyl-[acyl-carrier protein] + Malonyl-[acyl-carrier protein] => 3-Oxoacyl-[acyl-carrier protein]. Acyl-[acyl-carrier protein] + Malonyl-[acyl-carrier protein] <=> 3-Oxoacyl-[acyl-carrier protein] + CO2 + Acyl-carrier protein (R02768, EC 2.3.1.179). Catalysed by 3-oxoacyl-[acyl-carrier-protein] synthase II: fabF.
  3-Oxoacyl-[acyl-carrier protein] <=> (3R)-3-Hydroxyacyl-[acyl-carrier protein]. (3R)-3-Hydroxyacyl-[acyl-carrier protein] + NADP+ <=> 3-Oxoacyl-[acyl-carrier protein] + NADPH + H+ (R02767, EC 1.1.1.100). Catalysed by 3-oxoacyl-[acyl-carrier protein] reductase: F7R28_03110, fabG, F7R28_14910, F7R28_17475, F7R28_19210.
  (3R)-3-Hydroxyacyl-[acyl-carrier protein] <=> trans-2,3-Dehydroacyl-[acyl-carrier protein]. (3R)-3-Hydroxyacyl-[acyl-carrier protein] <=> trans-2,3-Dehydroacyl-[acyl-carrier protein] + H2O (R10208, EC 4.2.1.59). Catalysed by 3-hydroxyacyl-[acyl-carrier-protein] dehydratase: fabZ.
  trans-2,3-Dehydroacyl-[acyl-carrier protein] <=> Acyl-[acyl-carrier protein]. Acyl-[acyl-carrier protein] + NAD+ <=> trans-2,3-Dehydroacyl-[acyl-carrier protein] + NADH + H+ (R01403, EC 1.3.1.9). Catalysed by enoyl-[acyl-carrier protein] reductase I: fabI.
  trans-2,3-Dehydroacyl-[acyl-carrier protein] <=> Acyl-[acyl-carrier protein]. Acyl-[acyl-carrier protein] + NADP+ <=> trans-2,3-Dehydroacyl-[acyl-carrier protein] + NADPH + H+ (R01404, EC 1.3.1.10). Catalysed by enoyl-[acyl-carrier protein] reductase I: fabI.
  Hexadecanoyl-[acp] + Malonyl-[acyl-carrier protein] => 3-Oxostearoyl-[acp]. Hexadecanoyl-[acp] + Malonyl-[acyl-carrier protein] <=> 3-Oxostearoyl-[acp] + Acyl-carrier protein + CO2 (R07762, EC 2.3.1.179). Catalysed by 3-oxoacyl-[acyl-carrier-protein] synthase II: fabF.
  3-Oxostearoyl-[acp] <=> (3R)-3-Hydroxyoctadecanoyl-[acyl-carrier protein]. 3-Oxostearoyl-[acp] + NADPH + H+ <=> (3R)-3-Hydroxyoctadecanoyl-[acyl-carrier protein] + NADP+ (R07763, EC 1.1.1.100). Catalysed by 3-oxoacyl-[acyl-carrier protein] reductase: F7R28_03110, fabG, F7R28_14910, F7R28_17475, F7R28_19210.
  (3R)-3-Hydroxyoctadecanoyl-[acyl-carrier protein] <=> (2E)-Octadecenoyl-[acp]. (3R)-3-Hydroxyoctadecanoyl-[acyl-carrier protein] <=> (2E)-Octadecenoyl-[acp] + H2O (R07764, EC 2.3.1.-, 4.2.1.-). Catalysed by 3-hydroxyacyl-[acyl-carrier-protein] dehydratase: fabZ.
  (2E)-Octadecenoyl-[acp] <=> Octadecanoyl-[acyl-carrier protein]. (2E)-Octadecenoyl-[acp] + NADH + H+ <=> Octadecanoyl-[acyl-carrier protein] + NAD+ (R07765, EC 1.3.1.9). Catalysed by enoyl-[acyl-carrier protein] reductase I: fabI.
  Long-chain fatty acid => Long-chain acyl-CoA. ATP + Long-chain fatty acid + CoA <=> AMP + Diphosphate + Long-chain acyl-CoA (R00390, EC 6.2.1.3). Catalysed by long-chain-fatty-acid---CoA ligase: F7R28_00375, F7R28_05075, F7R28_05710, F7R28_06305.

Other genes on the map:
  F7R28_01560: acyl carrier protein [K02078]
  acpP (F7R28_18435): acyl carrier protein [K02078]

Modules complete in this genome:
  beta-Oxidation, acyl-CoA synthesis (M00086)
  Fatty acid biosynthesis, initiation (M00082)
  Fatty acid biosynthesis, elongation (M00083)
